AGORA2 Enterococcus faecalis D32: Others
Organism: Enterococcus faecalis D32
3 reactions and 6 genes.

1. Trimetaphosphate hydrolase (TMPH)
   H2O + Trimetaphosphate <-> H+ + triphosphate(5-)  (cytosol)
   Genes: WP_002389647.1

2. triphosphoribosyl-dephospho-CoA synthase (TPRDPCOAS)
   ATP + Dephospho-CoA + H+ <-> Adenine + 2-(5-triphosphoribosyl)-3-dephospho-CoA  (cytosol)
   Genes: EFD32_RS07590 or WP_002355212.1 or EFD32_RS10970 or WP_002356624.1

3. Peptide-methionine thioredoxin-disulfide S-oxidoreductase (TRDOXOX)
   H2O + Peptide-L-methionine + Oxidized thioredoxin <-> Peptide-L-methionine (R)-S-oxide + Reduced thioredoxin  (cytosol)
   Genes: EFD32_RS14135

Genes: WP_002389647.1, EFD32_RS07590, WP_002355212.1, EFD32_RS10970, WP_002356624.1, EFD32_RS14135